Arginine and proline metabolism in Streptococcus mutans N29
Subsystem of AGORA2 Streptococcus mutans N29, a genome-scale metabolic model of Streptococcus mutans N29, version 2.01. It holds 19 reactions and 19 genes.

- N-acetyl-L-glutamate(2-) + ATP => N-acetyl-L-gamma-glutamyl phosphate(3-) + ADP in the cytosol. acetylglutamate kinase (EC 2.7.2.8), encoded by 857138.3.815_19_1.peg. MetaNetX MNXR382.
- N(2)-acetyl-L-ornithine + Carbamoyl phosphate => N-Acetyl-L-citrulline + phosphate in the cytosol. N-acetylornithine carbamoyltransferase (EC 2.1.3.9), encoded by WP_002281091.1 or SMU56_RS07865. MetaNetX MNXR8742.
- N(2)-acetyl-L-ornithine + 2-Oxoglutarate <=> 2-acetamido-5-oxopentanoate + L-glutamate in the cytosol. acetylornithine transaminase (EC 2.6.1.11), encoded by 857138.3.814_7.peg. MetaNetX MNXR30610.
- ATP + L-glutamate => ADP + L-Glutamate 5-phosphate in the cytosol. glutamate 5-kinase (EC 2.7.2.11), encoded by 857138.3.51.peg. MetaNetX MNXR32778.
- L-Glutamate 5-phosphate + H+ + NADPH <=> L-Glutamate 5-semialdehyde + NADP+ + phosphate in the cytosol. Glutamate-5-semialdehyde dehydrogenase, reversible (EC 1.2.1.41), encoded by 857138.3.50.peg. MetaNetX MNXR2454.
- S-Adenosyl-L-methionine + H+ => S-Adenosylmethioninamine + CO2 in the cytosol. Adenosylmethionine Decarboxylase (EC 4.1.1.50), no gene assigned. Rhea 15984; KEGG R00178; MetaNetX MNXR95455.
- 4-Guanidinobutanamide + H2O => 4-Guanidinobutanoate + Ammonium in the cytosol. amidase (EC 3.5.1.4), encoded by SMU56_RS05205. MetaNetX MNXR81677.
- 4-Aminobutanoate + L-arginine <=> 4-Guanidinobutanoate + Ornithine in the cytosol. L-Arginine:glycine amidinotransferase, encoded by SMU56_RS06475.
- H2O + 2-Phenylacetamide => Ammonium + phenylacetate in the cytosol. amidase (EC 3.5.1.4), encoded by SMU56_RS05205. MetaNetX MNXR81678.
- Acetamide + H2O => Acetate + Ammonium in the cytosol. amidase (EC 3.5.1.4), encoded by SMU56_RS05205. MetaNetX MNXR81680.
- Acrylamide + H2O => acrylate + Ammonium in the cytosol. amidase (EC 3.5.1.4), encoded by SMU56_RS05205. MetaNetX MNXR81681.
- 2-Oxoglutarate + erythro-4-hydroxy-L-glutamate(1-) => 4-hydroxy-2-oxoglutarate(2-) + L-glutamate in the cytosol. L-Erythro-4-Hydroxyglutamate:2-Oxoglutarate Aminotransferase (EC 2.6.1.1), encoded by SMU56_RS03440 or SMU56_RS01825 or SMU56_RS05495 or WP_002281471.1. MetaNetX MNXR33771.
- gamma-glutamyl-gamma-butyraldehyde + H2O + NADP+ <=> gamma-glutamyl-gamma aminobutyric acid + 2 H+ + NADPH in the cytosol. gamma-glutamyl-gamma aminobutyric acid dehydrogenase (EC 1.2.1.-), encoded by WP_002264294.1 or SMU56_RS07750. MetaNetX MNXR2598.
- gamma-glutamyl-gamma-butyraldehyde + H2O + NAD+ <=> gamma-glutamyl-gamma aminobutyric acid + 2 H+ + NADH in the cytosol. Gamma-glutamyl-gamma aminobutyric acid dehydrogenase, NAD (EC 1.2.1.-), encoded by SMU56_RS07750 or WP_002264294.1. MetaNetX MNXR85589.
- 5-Methylthioadenosine + H2O => 5-Methylthio-D-ribose + Adenine in the cytosol. methylthioadenosine nucleosidase (EC 3.2.2.16), encoded by SMU56_RS01550 and SMU56_RS01550. MetaNetX MNXR3638.
- NADP+ + L-proline <=> 1-Pyrroline-5-carboxylate + 2 H+ + NADPH in the cytosol. L-ProlineNADP+ 5-oxidoreductase (EC 1.5.1.2), encoded by WP_002263447.1 or SMU56_RS02910. MetaNetX MNXR7299.
- NAD+ + L-proline => 1-Pyrroline-5-carboxylate + 2 H+ + NADH in the cytosol. L-ProlineNAD+ 5-Oxidoreductase (EC 1.5.1.2, 1.5.99.8), encoded by SMU56_RS02910 or WP_002263447.1. Rhea 14108; KEGG R01248; MetaNetX MNXR102303.
- Putrescine + Spermidine <=> trimethylenediaminium + Homospermidine in the cytosol. Spermidine:putrescine 4-aminobutyltransferase, encoded by WP_002281058.1 or SMU56_RS08300.
- 2 Putrescine <=> Homospermidine + Ammonium in the cytosol. Putrescine:putrescine 4-aminobutyltransferase (ammonia-forming), encoded by SMU56_RS08300 or WP_002281058.1.